Cardiolipin Biosynthesis CL(a-13:0/i-14:0/i-20:0/a-17:0) (SMP0046153, PW047059)

Organism: Homo sapiens
Category: Disease

Description:
Cardiolipin (CL) is an important component of the inner mitochondrial membrane where it constitutes about 20% of the total lipid composition. It is essential for the optimal function of numerous enzymes that are involved in mitochondrial energy metabolism. (Wikipedia) Cardiolipin biosynthesis occurs mainly in the mitochondria, but there also exists an alternative synthesis route for CDP-diacylglycerol that takes place in the endoplasmic reticulum. This second route may supplement this pathway. All membrane-localized enzymes are coloured dark green in the image. First, dihydroxyacetone phosphate (or glycerone phosphate) from glycolysis is used by the cytosolic enzyme glycerol-3-phosphate dehydrogenase [NAD(+)] to synthesize sn-glycerol 3-phosphate. Second, the mitochondrial outer membrane enzyme glycerol-3-phosphate acyltransferase esterifies an acyl-group to the sn-1 position of sn-glycerol 3-phosphate to form 1-acyl-sn-glycerol 3-phosphate (lysophosphatidic acid or LPA). Third, the enzyme 1-acyl-sn-glycerol-3-phosphate acyltransferase converts LPA into phosphatidic acid (PA or 1,2-diacyl-sn-glycerol 3-phosphate) by esterifying an acyl-group to the sn-2 position of the glycerol backbone. PA is then transferred to the inner mitochondrial membrane to continue cardiolipin synthesis. Fourth, magnesium-dependent phosphatidate cytidylyltransferase catalyzes the conversion of PA into CDP-diacylglycerol. Fifth, CDP-diacylglycerol--glycerol-3-phosphate 3-phosphatidyltransferase synthesizes phosphatidylglycerophosphate (PGP). Sixth, phosphatidylglycerophosphatase and protein-tyrosine phosphatase dephosphorylates PGP to form phosphatidylglycerol (PG). Last, cardiolipin synthase catalyzes the synthesis of cardiolipin by transferring a phosphatidyl group from a second CDP-diacylglycerol to PG. It requires a divalent metal cation cofactor. Newly synthesized cardiolipins undergo remodeling, a process carried out by the enzyme tafazzin. A mutated tafazzin gene disrupts this post-synthetic remodeling and causes Barth syndrome (BTHS), an X-linked human disease (PMID: 16973164). BTHS patients seem to lack acyl specificity and consequently, many potential cardiolipin species can exist (PMID: 16226238).

Reactions:
1. NADH + Dihydroxyacetone phosphate + Hydrogen Ion => NAD + Glycerol 3-phosphate; catalysed by Glycerol-3-phosphate dehydrogenase [NAD(+)], cytoplasmic (GPD1)
2. Anteisotridecanoyl-CoA + Glycerol 3-phosphate => Coenzyme A + LPA(a-13:0/0:0); catalysed by Glycerol-3-phosphate acyltransferase 1, mitochondrial (GPAM)
3. LPA(a-13:0/0:0) + Isotetradecanoyl-CoA => Coenzyme A + PA(a-13:0/i-14:0); catalysed by 1-acyl-sn-glycerol-3-phosphate acyltransferase epsilon (AGPAT5)
4. Cytidine triphosphate + PA(a-13:0/i-14:0) => CDP-DG(a-13:0/i-14:0) + Pyrophosphate; catalysed by Phosphatidate cytidylyltransferase 2 (CDS2); EC 2.7.7.41
5. CDP-DG(a-13:0/i-14:0) + Glycerol 3-phosphate => Cytidine monophosphate + PGP(a-13:0/i-14:0); catalysed by CDP-diacylglycerol--glycerol-3-phosphate 3-phosphatidyltransferase, mitochondrial (PGS1); EC 2.7.8.5
6. Water + PGP(a-13:0/i-14:0) => PG(a-13:0/i-14:0) + Phosphate; catalysed by Phosphatidylglycerophosphatase and protein-tyrosine phosphatase 1 (PTPMT1)
7. CDP-DG(i-20:0/a-17:0) + PG(a-13:0/i-14:0) => CL(a-13:0/i-14:0/i-20:0/a-17:0) + Cytidine monophosphate; catalysed by Cardiolipin synthase (CRLS1)

Linked pathways:
Glycolysis via Dihydroxyacetone phosphate

Proteins:
Phosphatidate cytidylyltransferase 2 (CDS2, O95674); Cardiolipin synthase (CRLS1, Q9UJA2); CDP-diacylglycerol--glycerol-3-phosphate 3-phosphatidyltransferase, mitochondrial (PGS1, Q32NB8); Glycerol-3-phosphate acyltransferase 1, mitochondrial (GPAM, Q9HCL2); Glycerol-3-phosphate dehydrogenase [NAD(+)], cytoplasmic (GPD1, P21695); Phosphatidylglycerophosphatase and protein-tyrosine phosphatase 1 (PTPMT1, Q8WUK0); 1-acyl-sn-glycerol-3-phosphate acyltransferase epsilon (AGPAT5, Q9NUQ2)

Metabolites:
Anteisotridecanoyl-CoA; CDP-DG(a-13:0/i-14:0); CDP-DG(i-20:0/a-17:0); CL(a-13:0/i-14:0/i-20:0/a-17:0); Coenzyme A; Cytidine monophosphate; Cytidine triphosphate; Dihydroxyacetone phosphate; Glycerol 3-phosphate; Hydrogen Ion; Isotetradecanoyl-CoA; LPA(a-13:0/0:0); NAD; NADH; PA(a-13:0/i-14:0); PG(a-13:0/i-14:0); PGP(a-13:0/i-14:0); Phosphate; Pyrophosphate; Water

References:
PMID 16678169, PMID 21173190, PMID 22409430, PMID 18238778, PMID 16460752, PMID 24549054, PMID 7772607, PMID 14702039, PMID 17974005